Transport in Saccharomyces cerevisiae S288C (part 42 of 50)
Subsystem of modelSCE_COL (edkerk/pcSecYeastSpecies), a genome-scale metabolic model of Saccharomyces cerevisiae S288C. It holds 9744 reactions and 290 genes.
The model file names no subsystems; reactions are grouped by the subsystem or pathway that their identifiers have in BiGG, VMH, KEGG or MetaCyc, so a group may be only a fragment of its pathway.

reaction | equation | compartment | EC | gene rule | PMID
YCL001W_COPII_ERGL_sec_Sec13p_Sec31p_Sec16p_Sed4p_Sec5p_Sec17p_complex: YCL001W_COPII_common_ERGLA_Sec12p_Sar1p_Sec23p_Sec24p_Erv29p COPII formation | YCL001W_COP_coated [endoplasmic reticulum] → YCL001W_COP_coated [cytoplasm] | several | - | - | -
YCL001W_COPII_ERGL_sec_Ypt1p_Uso1p_bug1p_Bet3p_Bet5p_Trs20p_Trs23p_Trs31p_Trs33p_complex: YCL001W_COPII_common_ERGLA_Ypt1p_Uso1p_bug1p_Bet3p_Bet5p_Trs20p_Trs23p_Trs31p_Trs33p COPII fusion | H2O [cytoplasm] + GTP [cytoplasm] + YCL001W_COP_coated [cytoplasm] → H+ [cytoplasm] + phosphate [cytoplasm] + GDP [cytoplasm] + YCL001W [Golgi] | several | - | - | -
YCL001W_transportFromGolgiToOthercompartment: YCL001W mature transportFromGolgiToOthercompartment | YCL001W_mature [Golgi] → YCL001W_folding [Golgi membrane] | several | - | - | -
sec_Rer1p_Ret2p_Cop1p_Sec27p_Sec21p_Bet1p_complex_formation | YIL004C_folding [endoplasmic reticulum membrane] + YDL145C_folding [Golgi membrane] + YGL137W_folding [Golgi] + 4 YFR051C_folding [Golgi] + YCL001W_folding [Golgi membrane] + YNL287W_folding [Golgi membrane] → sec_Rer1p_Ret2p_Cop1p_Sec27p_Sec21p_Bet1p_complex [Golgi membrane] | several | - | - | -
YCR017C_co_translation_TC_sec_SPC_complex: YCR017C Signal peptidase | H2O [cytoplasm] + YCR017C_translocate_3 [cytoplasm] → YCR017C [endoplasmic reticulum] + YCR017C_sp [endoplasmic reticulum] | several | - | - | -
YCR017C_export_sp_to_c: YCR017C_export sp to cytosol | YCR017C_sp [endoplasmic reticulum] → YCR017C_sp [cytoplasm] | several | - | - | -
YCR017C_GPIRII_sec_Bst1p_complex: YCR017C_GPI_removes the acyl chain from the inositol_Bst1p | YCR017C_GPI_G1 [endoplasmic reticulum] → palmitate [endoplasmic reticulum membrane] + YCR017C_GPI_G2 [endoplasmic reticulum] | several | - | - | -
YCR017C_ERADM_sec_Sbh1p_Sss1p_Ssh1p_Cdc48p_Ubx2p_Ufd1p_Npl4p_complex: YCR017C GPI G6 M9 ERADM sec Sbh1p Sss1p Ssh1p Cdc48p Ubx2p Ufd1p Npl4p complex | 8 Ubiquitin_for_Transfer [cytoplasm] + YCR017C_GPI_G6_M9_misf_G5 [endoplasmic reticulum] → 8 Ubiquitin [cytoplasm] + YCR017C_GPI_G6_M9_misf_G6 [cytoplasm] | several | - | - | -
YCR017C_ERAD7A_sec_Dsk2p_Rad23p_Png1p_Uba1p_complex: YCR017C GPI G6 M9 ERAD sec Dsk2p Rad23p Png1p Uba1p complex | YCR017C_GPI_G6_M9_misf_G6 [cytoplasm] → 10 N-acetyl-alpha-D-glucosamine 1-phosphate [cytoplasm] + 35 D-mannose [endoplasmic reticulum] + YCR017C_misfolding [cytoplasm] | several | - | - | -
YCR017C_COPII_ERGL_sec_Sec13p_Sec31p_Sec16p_Sed4p_Sec5p_Sec17p_complex: YCR017C_GPI_G6_M8_COPII_GPI_ERGLB_Sec13p_Sec31p_Sec16p_Sed4p_Sec5p_Sec17p COPII formation | YCR017C_GPI_G6_M8_GPI_G1_COP [endoplasmic reticulum] → YCR017C_GPI_G6_M8_GPI_G2_COP [cytoplasm] | several | - | - | -
YCR017C_COPII_ERGL_sec_Ypt1p_Uso1p_bug1p_Bet3p_Bet5p_Trs20p_Trs23p_Trs31p_Trs33p_complex: YCR017C_GPI_G6_M8_COPII_GPI_ERGLB_Ypt1p_Uso1p_bug1p_Bet3p_Bet5p_Trs20p_Trs23p_Trs31p_Trs33p COPII fusion | H2O [cytoplasm] + GTP [cytoplasm] + YCR017C_GPI_G6_M8_GPI_G2_COP [cytoplasm] → H+ [cytoplasm] + phosphate [cytoplasm] + GDP [cytoplasm] + YCR017C_GPI_G6_M8 [Golgi] | several | - | - | -
YCR017C_GLER_COPI_formation_sec_Arf1p_Gea1p_Gea2p_Rer1p_Erd2p_Cop1p_Sec26p_Sec27p_Sec21p_Ret2p_Sec28p_Ret3p_complex: YCR017C GPI G6 M8 GNG G4 mature GLER COPI formation Arf1p Gea1p Gea2p Rer1p Erd2p Cop1p Sec26p Sec27p Sec21p Ret2p Sec28p Ret3p | 2 H2O [cytoplasm] + 2 GTP [cytoplasm] + YCR017C_GPI_G6_M8_GNG_G4_mature [Golgi] → 2 H+ [cytoplasm] + 2 phosphate [cytoplasm] + 2 GDP [cytoplasm] + YCR017C_GPI_G6_M8_GNG_G4_mature_COPI_G1 [cytoplasm] | several | - | - | -
YCR017C_GLER_COPI_uncoating_and_fission_sec_Rer1p_Ret2p_Cop1p_Sec27p_Sec21p_Bet1p_complex: YCR017C GPI G6 M8 GNG G4 mature GLER COPI uncoating and fission Rer1p Ret2p Cop1p Sec27p Sec21p Bet1p | YCR017C_GPI_G6_M8_GNG_G4_mature_COPI_G1 [cytoplasm] → YCR017C_mature [endoplasmic reticulum] | several | - | - | -
YCR017C_GLER3_Final_demand: YCR017C_GPI_G6_M8_GNG_G4_mature_GLER3_final demand | YCR017C_mature [endoplasmic reticulum] → YCR017C_folding [endoplasmic reticulum membrane] | several | - | - | -
YCR044C_co_translation_TC_sec_SPC_complex: YCR044C Signal peptidase | H2O [cytoplasm] + YCR044C_translocate_3 [cytoplasm] → YCR044C [endoplasmic reticulum] + YCR044C_sp [endoplasmic reticulum] | several | - | - | -
YCR044C_export_sp_to_c: YCR044C_export sp to cytosol | YCR044C_sp [endoplasmic reticulum] → YCR044C_sp [cytoplasm] | several | - | - | -
YCR044C_ERADM_sec_Sbh1p_Sss1p_Ssh1p_Cdc48p_Ubx2p_Ufd1p_Npl4p_complex | 8 Ubiquitin_for_Transfer [cytoplasm] + YCR044C_misf_G5 [endoplasmic reticulum] → 8 Ubiquitin [cytoplasm] + YCR044C_misf_G6 [cytoplasm] | several | - | - | -
YCR044C_COPII_ERGL_sec_Sec13p_Sec31p_Sec16p_Sed4p_Sec5p_Sec17p_complex: YCR044C_COPII_common_ERGLA_Sec12p_Sar1p_Sec23p_Sec24p_Erv29p COPII formation | YCR044C_COP_coated [endoplasmic reticulum] → YCR044C_COP_coated [cytoplasm] | several | - | - | -
YCR044C_COPII_ERGL_sec_Ypt1p_Uso1p_bug1p_Bet3p_Bet5p_Trs20p_Trs23p_Trs31p_Trs33p_complex: YCR044C_COPII_common_ERGLA_Ypt1p_Uso1p_bug1p_Bet3p_Bet5p_Trs20p_Trs23p_Trs31p_Trs33p COPII fusion | H2O [cytoplasm] + GTP [cytoplasm] + YCR044C_COP_coated [cytoplasm] → H+ [cytoplasm] + phosphate [cytoplasm] + GDP [cytoplasm] + YCR044C [Golgi] | several | - | - | -
YCR044C_GLER_COPI_formation_sec_Arf1p_Gea1p_Gea2p_Rer1p_Erd2p_Cop1p_Sec26p_Sec27p_Sec21p_Ret2p_Sec28p_Ret3p_complex: YCR044C mature GLER COPI formation Arf1p Gea1p Gea2p Rer1p Erd2p Cop1p Sec26p Sec27p Sec21p Ret2p Sec28p Ret3p | 2 H2O [cytoplasm] + 2 GTP [cytoplasm] + YCR044C_mature [Golgi] → 2 H+ [cytoplasm] + 2 phosphate [cytoplasm] + 2 GDP [cytoplasm] + YCR044C_mature_COPI_G1 [cytoplasm] | several | - | - | -
YCR044C_GLER_COPI_uncoating_and_fission_sec_Rer1p_Ret2p_Cop1p_Sec27p_Sec21p_Bet1p_complex: YCR044C mature GLER COPI uncoating and fission Rer1p Ret2p Cop1p Sec27p Sec21p Bet1p | YCR044C_mature_COPI_G1 [cytoplasm] → YCR044C_mature [endoplasmic reticulum] | several | - | - | -
YCR044C_GLER3_Final_demand: YCR044C_mature_GLER3_final demand | YCR044C_mature [endoplasmic reticulum] → YCR044C_folding [endoplasmic reticulum membrane] | several | - | - | -
YCR067C_co_translation_TC_sec_SPC_complex: YCR067C Signal peptidase | H2O [cytoplasm] + YCR067C_translocate_3 [cytoplasm] → YCR067C [endoplasmic reticulum] + YCR067C_sp [endoplasmic reticulum] | several | - | - | -
YCR067C_export_sp_to_c: YCR067C_export sp to cytosol | YCR067C_sp [endoplasmic reticulum] → YCR067C_sp [cytoplasm] | several | - | - | -
YCR067C_ERADM_sec_Sbh1p_Sss1p_Ssh1p_Cdc48p_Ubx2p_Ufd1p_Npl4p_complex: YCR067C M9 ERADM sec Sbh1p Sss1p Ssh1p Cdc48p Ubx2p Ufd1p Npl4p complex | 8 Ubiquitin_for_Transfer [cytoplasm] + YCR067C_M9_misf_G5 [endoplasmic reticulum] → 8 Ubiquitin [cytoplasm] + YCR067C_M9_misf_G6 [cytoplasm] | several | - | - | -
YCR067C_ERAD7A_sec_Dsk2p_Rad23p_Png1p_Uba1p_complex: YCR067C M9 ERAD sec Dsk2p Rad23p Png1p Uba1p complex | YCR067C_M9_misf_G6 [cytoplasm] → 6 N-acetyl-alpha-D-glucosamine 1-phosphate [cytoplasm] + 21 D-mannose [endoplasmic reticulum] + YCR067C_misfolding [cytoplasm] | several | - | - | -
YCR067C_COPII_ERGL_sec_Sec13p_Sec31p_Sec16p_Sed4p_Sec5p_Sec17p_complex: YCR067C_M8_COPII_common_ERGLA_Sec12p_Sar1p_Sec23p_Sec24p_Erv29p COPII formation | YCR067C_M8_COP_coated [endoplasmic reticulum] → YCR067C_M8_COP_coated [cytoplasm] | several | - | - | -
YCR067C_COPII_ERGL_sec_Ypt1p_Uso1p_bug1p_Bet3p_Bet5p_Trs20p_Trs23p_Trs31p_Trs33p_complex: YCR067C_M8_COPII_common_ERGLA_Ypt1p_Uso1p_bug1p_Bet3p_Bet5p_Trs20p_Trs23p_Trs31p_Trs33p COPII fusion | H2O [cytoplasm] + GTP [cytoplasm] + YCR067C_M8_COP_coated [cytoplasm] → H+ [cytoplasm] + phosphate [cytoplasm] + GDP [cytoplasm] + YCR067C_M8 [Golgi] | several | - | - | -
YCR067C_GLER_COPI_formation_sec_Arf1p_Gea1p_Gea2p_Rer1p_Erd2p_Cop1p_Sec26p_Sec27p_Sec21p_Ret2p_Sec28p_Ret3p_complex: YCR067C M8 GNG G4 mature GLER COPI formation Arf1p Gea1p Gea2p Rer1p Erd2p Cop1p Sec26p Sec27p Sec21p Ret2p Sec28p Ret3p | 2 H2O [cytoplasm] + 2 GTP [cytoplasm] + YCR067C_M8_GNG_G4_mature [Golgi] → 2 H+ [cytoplasm] + 2 phosphate [cytoplasm] + 2 GDP [cytoplasm] + YCR067C_M8_GNG_G4_mature_COPI_G1 [cytoplasm] | several | - | - | -
YCR067C_GLER_COPI_uncoating_and_fission_sec_Rer1p_Ret2p_Cop1p_Sec27p_Sec21p_Bet1p_complex: YCR067C M8 GNG G4 mature GLER COPI uncoating and fission Rer1p Ret2p Cop1p Sec27p Sec21p Bet1p | YCR067C_M8_GNG_G4_mature_COPI_G1 [cytoplasm] → YCR067C_mature [endoplasmic reticulum] | several | - | - | -
YCR067C_GLER3_Final_demand: YCR067C_M8_GNG_G4_mature_GLER3_final demand | YCR067C_mature [endoplasmic reticulum] → YCR067C_folding [endoplasmic reticulum membrane] | several | - | - | -
YDL092W_importing_n: Importing YDL092W into n | YDL092W_peptide [cytoplasm] → YDL092W_peptide [nucleus] | several | - | - | -
YDL092W_subunit_export_n: export YDL092W subunit from n | YDL092W_subunit [nucleus] → YDL092W_subunit [cytoplasm] | several | - | - | -
YDL126C_Post_translation_PSTA_sec_BIP_NEFS_complex | 21 H2O [cytoplasm] + 21 ATP [cytoplasm] + YDL126C_translocate_3 [cytoplasm] → 21 H+ [cytoplasm] + 21 phosphate [cytoplasm] + 21 ADP [cytoplasm] + YDL126C [endoplasmic reticulum] | several | - | - | -
YDL126C_ERADL_sec_Sbh1p_Sss1p_Ssh1p_Cdc48p_Ubx2p_Ufd1p_Npl4p_complex: YDL126C_Survaliancecplx formation of misfoled protein_Yos9p_Hrd1p_Hrd3p | 8 Ubiquitin_for_Transfer [cytoplasm] + YDL126C_misf_G5 [endoplasmic reticulum] → 8 Ubiquitin [cytoplasm] + YDL126C_misf_G6 [cytoplasm] | several | - | - | -
YDL126C_COPII_ERGL_sec_Sec13p_Sec31p_Sec16p_Sed4p_Sec5p_Sec17p_complex: YDL126C_COPII_common_ERGLA_Sec12p_Sar1p_Sec23p_Sec24p_Erv29p COPII formation | YDL126C_COP_coated [endoplasmic reticulum] → YDL126C_COP_coated [cytoplasm] | several | - | - | -
YDL126C_COPII_ERGL_sec_Ypt1p_Uso1p_bug1p_Bet3p_Bet5p_Trs20p_Trs23p_Trs31p_Trs33p_complex: YDL126C_COPII_common_ERGLA_Ypt1p_Uso1p_bug1p_Bet3p_Bet5p_Trs20p_Trs23p_Trs31p_Trs33p COPII fusion | H2O [cytoplasm] + GTP [cytoplasm] + YDL126C_COP_coated [cytoplasm] → H+ [cytoplasm] + phosphate [cytoplasm] + GDP [cytoplasm] + YDL126C [Golgi] | several | - | - | -
YDL126C_GLER_COPI_formation_sec_Arf1p_Gea1p_Gea2p_Rer1p_Erd2p_Cop1p_Sec26p_Sec27p_Sec21p_Ret2p_Sec28p_Ret3p_complex: YDL126C mature GLER COPI formation Arf1p Gea1p Gea2p Rer1p Erd2p Cop1p Sec26p Sec27p Sec21p Ret2p Sec28p Ret3p | 2 H2O [cytoplasm] + 2 GTP [cytoplasm] + YDL126C_mature [Golgi] → 2 H+ [cytoplasm] + 2 phosphate [cytoplasm] + 2 GDP [cytoplasm] + YDL126C_mature_COPI_G1 [cytoplasm] | several | - | - | -
YDL126C_GLER_COPI_uncoating_and_fission_sec_Rer1p_Ret2p_Cop1p_Sec27p_Sec21p_Bet1p_complex: YDL126C mature GLER COPI uncoating and fission Rer1p Ret2p Cop1p Sec27p Sec21p Bet1p | YDL126C_mature_COPI_G1 [cytoplasm] → YDL126C_mature [endoplasmic reticulum] | several | - | - | -
YDL145C_Post_translation_PSTA_sec_BIP_NEFS_complex | 30 H2O [cytoplasm] + 30 ATP [cytoplasm] + YDL145C_translocate_3 [cytoplasm] → 30 H+ [cytoplasm] + 30 phosphate [cytoplasm] + 30 ADP [cytoplasm] + YDL145C [endoplasmic reticulum] | several | - | - | -
YDL145C_ERADL_sec_Sbh1p_Sss1p_Ssh1p_Cdc48p_Ubx2p_Ufd1p_Npl4p_complex: YDL145C_Survaliancecplx formation of misfoled protein_Yos9p_Hrd1p_Hrd3p | 8 Ubiquitin_for_Transfer [cytoplasm] + YDL145C_misf_G5 [endoplasmic reticulum] → 8 Ubiquitin [cytoplasm] + YDL145C_misf_G6 [cytoplasm] | several | - | - | -
YDL145C_COPII_ERGL_sec_Sec13p_Sec31p_Sec16p_Sed4p_Sec5p_Sec17p_complex: YDL145C_COPII_common_ERGLA_Sec12p_Sar1p_Sec23p_Sec24p_Erv29p COPII formation | YDL145C_COP_coated [endoplasmic reticulum] → YDL145C_COP_coated [cytoplasm] | several | - | - | -
YDL145C_COPII_ERGL_sec_Ypt1p_Uso1p_bug1p_Bet3p_Bet5p_Trs20p_Trs23p_Trs31p_Trs33p_complex: YDL145C_COPII_common_ERGLA_Ypt1p_Uso1p_bug1p_Bet3p_Bet5p_Trs20p_Trs23p_Trs31p_Trs33p COPII fusion | H2O [cytoplasm] + GTP [cytoplasm] + YDL145C_COP_coated [cytoplasm] → H+ [cytoplasm] + phosphate [cytoplasm] + GDP [cytoplasm] + YDL145C [Golgi] | several | - | - | -
YDL145C_transportFromGolgiToOthercompartment: YDL145C mature transportFromGolgiToOthercompartment | YDL145C_mature [Golgi] → YDL145C_folding [Golgi membrane] | several | - | - | -
YDL192W_Post_translation_PSTA_sec_BIP_NEFS_complex | 5 H2O [cytoplasm] + 5 ATP [cytoplasm] + YDL192W_translocate_3 [cytoplasm] → 5 H+ [cytoplasm] + 5 phosphate [cytoplasm] + 5 ADP [cytoplasm] + YDL192W [endoplasmic reticulum] | several | - | - | -
YDL192W_ERADL_sec_Sbh1p_Sss1p_Ssh1p_Cdc48p_Ubx2p_Ufd1p_Npl4p_complex: YDL192W_Survaliancecplx formation of misfoled protein_Yos9p_Hrd1p_Hrd3p | 8 Ubiquitin_for_Transfer [cytoplasm] + YDL192W_misf_G5 [endoplasmic reticulum] → 8 Ubiquitin [cytoplasm] + YDL192W_misf_G6 [cytoplasm] | several | - | - | -
YDL192W_COPII_ERGL_sec_Sec13p_Sec31p_Sec16p_Sed4p_Sec5p_Sec17p_complex: YDL192W_COPII_common_ERGLA_Sec12p_Sar1p_Sec23p_Sec24p_Erv29p COPII formation | YDL192W_COP_coated [endoplasmic reticulum] → YDL192W_COP_coated [cytoplasm] | several | - | - | -
YDL192W_COPII_ERGL_sec_Ypt1p_Uso1p_bug1p_Bet3p_Bet5p_Trs20p_Trs23p_Trs31p_Trs33p_complex: YDL192W_COPII_common_ERGLA_Ypt1p_Uso1p_bug1p_Bet3p_Bet5p_Trs20p_Trs23p_Trs31p_Trs33p COPII fusion | H2O [cytoplasm] + GTP [cytoplasm] + YDL192W_COP_coated [cytoplasm] → H+ [cytoplasm] + phosphate [cytoplasm] + GDP [cytoplasm] + YDL192W [Golgi] | several | - | - | -
YDL232W_co_translation_TC_sec_SPC_complex: YDL232W Signal peptidase | H2O [cytoplasm] + YDL232W_translocate_3 [cytoplasm] → YDL232W [endoplasmic reticulum] + YDL232W_sp [endoplasmic reticulum] | several | - | - | -
YDL232W_export_sp_to_c: YDL232W_export sp to cytosol | YDL232W_sp [endoplasmic reticulum] → YDL232W_sp [cytoplasm] | several | - | - | -
YDL232W_ERADM_sec_Sbh1p_Sss1p_Ssh1p_Cdc48p_Ubx2p_Ufd1p_Npl4p_complex | 8 Ubiquitin_for_Transfer [cytoplasm] + YDL232W_misf_G5 [endoplasmic reticulum] → 8 Ubiquitin [cytoplasm] + YDL232W_misf_G6 [cytoplasm] | several | - | - | -
YDL232W_COPII_ERGL_sec_Sec13p_Sec31p_Sec16p_Sed4p_Sec5p_Sec17p_complex: YDL232W_COPII_common_ERGLA_Sec12p_Sar1p_Sec23p_Sec24p_Erv29p COPII formation | YDL232W_COP_coated [endoplasmic reticulum] → YDL232W_COP_coated [cytoplasm] | several | - | - | -
YDL232W_COPII_ERGL_sec_Ypt1p_Uso1p_bug1p_Bet3p_Bet5p_Trs20p_Trs23p_Trs31p_Trs33p_complex: YDL232W_COPII_common_ERGLA_Ypt1p_Uso1p_bug1p_Bet3p_Bet5p_Trs20p_Trs23p_Trs31p_Trs33p COPII fusion | H2O [cytoplasm] + GTP [cytoplasm] + YDL232W_COP_coated [cytoplasm] → H+ [cytoplasm] + phosphate [cytoplasm] + GDP [cytoplasm] + YDL232W [Golgi] | several | - | - | -
YDL232W_GLER_COPI_formation_sec_Arf1p_Gea1p_Gea2p_Rer1p_Erd2p_Cop1p_Sec26p_Sec27p_Sec21p_Ret2p_Sec28p_Ret3p_complex: YDL232W mature GLER COPI formation Arf1p Gea1p Gea2p Rer1p Erd2p Cop1p Sec26p Sec27p Sec21p Ret2p Sec28p Ret3p | 2 H2O [cytoplasm] + 2 GTP [cytoplasm] + YDL232W_mature [Golgi] → 2 H+ [cytoplasm] + 2 phosphate [cytoplasm] + 2 GDP [cytoplasm] + YDL232W_mature_COPI_G1 [cytoplasm] | several | - | - | -
YDL232W_GLER_COPI_uncoating_and_fission_sec_Rer1p_Ret2p_Cop1p_Sec27p_Sec21p_Bet1p_complex: YDL232W mature GLER COPI uncoating and fission Rer1p Ret2p Cop1p Sec27p Sec21p Bet1p | YDL232W_mature_COPI_G1 [cytoplasm] → YDL232W_mature [endoplasmic reticulum] | several | - | - | -
YDL232W_GLER3_Final_demand: YDL232W_mature_GLER3_final demand | YDL232W_mature [endoplasmic reticulum] → YDL232W_folding [endoplasmic reticulum membrane] | several | - | - | -
YDR057W_co_translation_TC_sec_SPC_complex: YDR057W Signal peptidase | H2O [cytoplasm] + YDR057W_translocate_3 [cytoplasm] → YDR057W [endoplasmic reticulum] + YDR057W_sp [endoplasmic reticulum] | several | - | - | -
YDR057W_export_sp_to_c: YDR057W_export sp to cytosol | YDR057W_sp [endoplasmic reticulum] → YDR057W_sp [cytoplasm] | several | - | - | -
YDR057W_ERADL_sec_Sbh1p_Sss1p_Ssh1p_Cdc48p_Ubx2p_Ufd1p_Npl4p_complex: YDR057W_DSB_M9_Survaliancecplx formation of misfoled protein_Yos9p_Hrd1p_Hrd3p | 8 Ubiquitin_for_Transfer [cytoplasm] + YDR057W_DSB_M9_misf_G5 [endoplasmic reticulum] → 8 Ubiquitin [cytoplasm] + YDR057W_DSB_M9_misf_G6 [cytoplasm] | several | - | - | -
YDR057W_ERAD7A_sec_Dsk2p_Rad23p_Png1p_Uba1p_complex: YDR057W DSB M9 ERAD sec Dsk2p Rad23p Png1p Uba1p complex | YDR057W_DSB_M9_misf_G6 [cytoplasm] → 6 N-acetyl-alpha-D-glucosamine 1-phosphate [cytoplasm] + 21 D-mannose [endoplasmic reticulum] + YDR057W_misfolding [cytoplasm] | several | - | - | -
YDR057W_COPII_ERGL_sec_Sec13p_Sec31p_Sec16p_Sed4p_Sec5p_Sec17p_complex: YDR057W_DSB_M8_COPII_common_ERGLA_Sec12p_Sar1p_Sec23p_Sec24p_Erv29p COPII formation | YDR057W_DSB_M8_COP_coated [endoplasmic reticulum] → YDR057W_DSB_M8_COP_coated [cytoplasm] | several | - | - | -
YDR057W_COPII_ERGL_sec_Ypt1p_Uso1p_bug1p_Bet3p_Bet5p_Trs20p_Trs23p_Trs31p_Trs33p_complex: YDR057W_DSB_M8_COPII_common_ERGLA_Ypt1p_Uso1p_bug1p_Bet3p_Bet5p_Trs20p_Trs23p_Trs31p_Trs33p COPII fusion | H2O [cytoplasm] + GTP [cytoplasm] + YDR057W_DSB_M8_COP_coated [cytoplasm] → H+ [cytoplasm] + phosphate [cytoplasm] + GDP [cytoplasm] + YDR057W_DSB_M8 [Golgi] | several | - | - | -
YDR057W_GLER_COPI_formation_sec_Arf1p_Gea1p_Gea2p_Rer1p_Erd2p_Cop1p_Sec26p_Sec27p_Sec21p_Ret2p_Sec28p_Ret3p_complex: YDR057W DSB M8 GNG G4 mature GLER COPI formation Arf1p Gea1p Gea2p Rer1p Erd2p Cop1p Sec26p Sec27p Sec21p Ret2p Sec28p Ret3p | 2 H2O [cytoplasm] + 2 GTP [cytoplasm] + YDR057W_DSB_M8_GNG_G4_mature [Golgi] → 2 H+ [cytoplasm] + 2 phosphate [cytoplasm] + 2 GDP [cytoplasm] + YDR057W_DSB_M8_GNG_G4_mature_COPI_G1 [cytoplasm] | several | - | - | -
YDR057W_GLER_COPI_uncoating_and_fission_sec_Rer1p_Ret2p_Cop1p_Sec27p_Sec21p_Bet1p_complex: YDR057W DSB M8 GNG G4 mature GLER COPI uncoating and fission Rer1p Ret2p Cop1p Sec27p Sec21p Bet1p | YDR057W_DSB_M8_GNG_G4_mature_COPI_G1 [cytoplasm] → YDR057W_mature [endoplasmic reticulum] | several | - | - | -
YDR057W_GLER3_Final_demand: YDR057W_DSB_M8_GNG_G4_mature_GLER3_final demand | YDR057W_mature [endoplasmic reticulum] → YDR057W_folding [endoplasmic reticulum membrane] | several | - | - | -
YDR086C_Post_translation_PSTA_sec_BIP_NEFS_complex | 2 H2O [cytoplasm] + 2 ATP [cytoplasm] + YDR086C_translocate_3 [cytoplasm] → 2 H+ [cytoplasm] + 2 phosphate [cytoplasm] + 2 ADP [cytoplasm] + YDR086C [endoplasmic reticulum] | several | - | - | -
YDR086C_ERADM_sec_Sbh1p_Sss1p_Ssh1p_Cdc48p_Ubx2p_Ufd1p_Npl4p_complex | 8 Ubiquitin_for_Transfer [cytoplasm] + YDR086C_misf_G5 [endoplasmic reticulum] → 8 Ubiquitin [cytoplasm] + YDR086C_misf_G6 [cytoplasm] | several | - | - | -
YDR086C_COPII_ERGL_sec_Sec13p_Sec31p_Sec16p_Sed4p_Sec5p_Sec17p_complex: YDR086C_COPII_common_ERGLA_Sec12p_Sar1p_Sec23p_Sec24p_Erv29p COPII formation | YDR086C_COP_coated [endoplasmic reticulum] → YDR086C_COP_coated [cytoplasm] | several | - | - | -
YDR086C_COPII_ERGL_sec_Ypt1p_Uso1p_bug1p_Bet3p_Bet5p_Trs20p_Trs23p_Trs31p_Trs33p_complex: YDR086C_COPII_common_ERGLA_Ypt1p_Uso1p_bug1p_Bet3p_Bet5p_Trs20p_Trs23p_Trs31p_Trs33p COPII fusion | H2O [cytoplasm] + GTP [cytoplasm] + YDR086C_COP_coated [cytoplasm] → H+ [cytoplasm] + phosphate [cytoplasm] + GDP [cytoplasm] + YDR086C [Golgi] | several | - | - | -
YDR086C_GLER_COPI_formation_sec_Arf1p_Gea1p_Gea2p_Rer1p_Erd2p_Cop1p_Sec26p_Sec27p_Sec21p_Ret2p_Sec28p_Ret3p_complex: YDR086C mature GLER COPI formation Arf1p Gea1p Gea2p Rer1p Erd2p Cop1p Sec26p Sec27p Sec21p Ret2p Sec28p Ret3p | 2 H2O [cytoplasm] + 2 GTP [cytoplasm] + YDR086C_mature [Golgi] → 2 H+ [cytoplasm] + 2 phosphate [cytoplasm] + 2 GDP [cytoplasm] + YDR086C_mature_COPI_G1 [cytoplasm] | several | - | - | -
YDR086C_GLER_COPI_uncoating_and_fission_sec_Rer1p_Ret2p_Cop1p_Sec27p_Sec21p_Bet1p_complex: YDR086C mature GLER COPI uncoating and fission Rer1p Ret2p Cop1p Sec27p Sec21p Bet1p | YDR086C_mature_COPI_G1 [cytoplasm] → YDR086C_mature [endoplasmic reticulum] | several | - | - | -
YDR086C_GLER3_Final_demand: YDR086C_mature_GLER3_final demand | YDR086C_mature [endoplasmic reticulum] → YDR086C_folding [endoplasmic reticulum membrane] | several | - | - | -
YDR238C_Post_translation_PSTA_sec_BIP_NEFS_complex | 24 H2O [cytoplasm] + 24 ATP [cytoplasm] + YDR238C_translocate_3 [cytoplasm] → 24 H+ [cytoplasm] + 24 phosphate [cytoplasm] + 24 ADP [cytoplasm] + YDR238C [endoplasmic reticulum] | several | - | - | -
YDR238C_ERADL_sec_Sbh1p_Sss1p_Ssh1p_Cdc48p_Ubx2p_Ufd1p_Npl4p_complex: YDR238C_Survaliancecplx formation of misfoled protein_Yos9p_Hrd1p_Hrd3p | 8 Ubiquitin_for_Transfer [cytoplasm] + YDR238C_misf_G5 [endoplasmic reticulum] → 8 Ubiquitin [cytoplasm] + YDR238C_misf_G6 [cytoplasm] | several | - | - | -
YDR238C_COPII_ERGL_sec_Sec13p_Sec31p_Sec16p_Sed4p_Sec5p_Sec17p_complex: YDR238C_COPII_common_ERGLA_Sec12p_Sar1p_Sec23p_Sec24p_Erv29p COPII formation | YDR238C_COP_coated [endoplasmic reticulum] → YDR238C_COP_coated [cytoplasm] | several | - | - | -
YDR238C_COPII_ERGL_sec_Ypt1p_Uso1p_bug1p_Bet3p_Bet5p_Trs20p_Trs23p_Trs31p_Trs33p_complex: YDR238C_COPII_common_ERGLA_Ypt1p_Uso1p_bug1p_Bet3p_Bet5p_Trs20p_Trs23p_Trs31p_Trs33p COPII fusion | H2O [cytoplasm] + GTP [cytoplasm] + YDR238C_COP_coated [cytoplasm] → H+ [cytoplasm] + phosphate [cytoplasm] + GDP [cytoplasm] + YDR238C [Golgi] | several | - | - | -
YDR245W_co_translation_TC_sec_SPC_complex: YDR245W Signal peptidase | H2O [cytoplasm] + YDR245W_translocate_3 [cytoplasm] → YDR245W [endoplasmic reticulum] + YDR245W_sp [endoplasmic reticulum] | several | - | - | -
YDR245W_export_sp_to_c: YDR245W_export sp to cytosol | YDR245W_sp [endoplasmic reticulum] → YDR245W_sp [cytoplasm] | several | - | - | -
YDR245W_ERADM_sec_Sbh1p_Sss1p_Ssh1p_Cdc48p_Ubx2p_Ufd1p_Npl4p_complex | 8 Ubiquitin_for_Transfer [cytoplasm] + YDR245W_misf_G5 [endoplasmic reticulum] → 8 Ubiquitin [cytoplasm] + YDR245W_misf_G6 [cytoplasm] | several | - | - | -
YDR245W_COPII_ERGL_sec_Sec13p_Sec31p_Sec16p_Sed4p_Sec5p_Sec17p_complex: YDR245W_COPII_common_ERGLA_Sec12p_Sar1p_Sec23p_Sec24p_Erv29p COPII formation | YDR245W_COP_coated [endoplasmic reticulum] → YDR245W_COP_coated [cytoplasm] | several | - | - | -
YDR245W_COPII_ERGL_sec_Ypt1p_Uso1p_bug1p_Bet3p_Bet5p_Trs20p_Trs23p_Trs31p_Trs33p_complex: YDR245W_COPII_common_ERGLA_Ypt1p_Uso1p_bug1p_Bet3p_Bet5p_Trs20p_Trs23p_Trs31p_Trs33p COPII fusion | H2O [cytoplasm] + GTP [cytoplasm] + YDR245W_COP_coated [cytoplasm] → H+ [cytoplasm] + phosphate [cytoplasm] + GDP [cytoplasm] + YDR245W [Golgi] | several | - | - | -
YDR245W_GLER_COPI_formation_sec_Arf1p_Gea1p_Gea2p_Rer1p_Erd2p_Cop1p_Sec26p_Sec27p_Sec21p_Ret2p_Sec28p_Ret3p_complex: YDR245W mature GLER COPI formation Arf1p Gea1p Gea2p Rer1p Erd2p Cop1p Sec26p Sec27p Sec21p Ret2p Sec28p Ret3p | 2 H2O [cytoplasm] + 2 GTP [cytoplasm] + YDR245W_mature [Golgi] → 2 H+ [cytoplasm] + 2 phosphate [cytoplasm] + 2 GDP [cytoplasm] + YDR245W_mature_COPI_G1 [cytoplasm] | several | - | - | -
YDR245W_GLER_COPI_uncoating_and_fission_sec_Rer1p_Ret2p_Cop1p_Sec27p_Sec21p_Bet1p_complex: YDR245W mature GLER COPI uncoating and fission Rer1p Ret2p Cop1p Sec27p Sec21p Bet1p | YDR245W_mature_COPI_G1 [cytoplasm] → YDR245W_mature [endoplasmic reticulum] | several | - | - | -
YDR245W_GLER3_Final_demand: YDR245W_mature_GLER3_final demand | YDR245W_mature [endoplasmic reticulum] → YDR245W_folding [endoplasmic reticulum membrane] | several | - | - | -
sec_MPoLII_complex_formation | YPL050C_folding [endoplasmic reticulum membrane] + YEL036C_folding [endoplasmic reticulum membrane] + YDR245W_folding [endoplasmic reticulum membrane] + YJL183W_folding [Golgi] + YJR075W_folding [Golgi] → sec_MPoLII_complex [Golgi membrane] | several | - | - | -
YDR246W_Post_translation_PSTA_sec_BIP_NEFS_complex | 6 H2O [cytoplasm] + 6 ATP [cytoplasm] + YDR246W_translocate_3 [cytoplasm] → 6 H+ [cytoplasm] + 6 phosphate [cytoplasm] + 6 ADP [cytoplasm] + YDR246W [endoplasmic reticulum] | several | - | - | -
YDR246W_ERADL_sec_Sbh1p_Sss1p_Ssh1p_Cdc48p_Ubx2p_Ufd1p_Npl4p_complex: YDR246W_Survaliancecplx formation of misfoled protein_Yos9p_Hrd1p_Hrd3p | 8 Ubiquitin_for_Transfer [cytoplasm] + YDR246W_misf_G5 [endoplasmic reticulum] → 8 Ubiquitin [cytoplasm] + YDR246W_misf_G6 [cytoplasm] | several | - | - | -
YDR246W_COPII_ERGL_sec_Sec13p_Sec31p_Sec16p_Sed4p_Sec5p_Sec17p_complex: YDR246W_COPII_common_ERGLA_Sec12p_Sar1p_Sec23p_Sec24p_Erv29p COPII formation | YDR246W_COP_coated [endoplasmic reticulum] → YDR246W_COP_coated [cytoplasm] | several | - | - | -
YDR246W_COPII_ERGL_sec_Ypt1p_Uso1p_bug1p_Bet3p_Bet5p_Trs20p_Trs23p_Trs31p_Trs33p_complex: YDR246W_COPII_common_ERGLA_Ypt1p_Uso1p_bug1p_Bet3p_Bet5p_Trs20p_Trs23p_Trs31p_Trs33p COPII fusion | H2O [cytoplasm] + GTP [cytoplasm] + YDR246W_COP_coated [cytoplasm] → H+ [cytoplasm] + phosphate [cytoplasm] + GDP [cytoplasm] + YDR246W [Golgi] | several | - | - | -
YDR292C_co_translation_TC_sec_SPC_complex: YDR292C Signal peptidase | H2O [cytoplasm] + YDR292C_translocate_3 [cytoplasm] → YDR292C [endoplasmic reticulum] + YDR292C_sp [endoplasmic reticulum] | several | - | - | -
YDR292C_export_sp_to_c: YDR292C_export sp to cytosol | YDR292C_sp [endoplasmic reticulum] → YDR292C_sp [cytoplasm] | several | - | - | -
YDR292C_ERADL_sec_Sbh1p_Sss1p_Ssh1p_Cdc48p_Ubx2p_Ufd1p_Npl4p_complex: YDR292C_Survaliancecplx formation of misfoled protein_Yos9p_Hrd1p_Hrd3p | 8 Ubiquitin_for_Transfer [cytoplasm] + YDR292C_misf_G5 [endoplasmic reticulum] → 8 Ubiquitin [cytoplasm] + YDR292C_misf_G6 [cytoplasm] | several | - | - | -
YDR292C_COPII_ERGL_sec_Sec13p_Sec31p_Sec16p_Sed4p_Sec5p_Sec17p_complex: YDR292C_COPII_common_ERGLA_Sec12p_Sar1p_Sec23p_Sec24p_Erv29p COPII formation | YDR292C_COP_coated [endoplasmic reticulum] → YDR292C_COP_coated [cytoplasm] | several | - | - | -
YDR292C_COPII_ERGL_sec_Ypt1p_Uso1p_bug1p_Bet3p_Bet5p_Trs20p_Trs23p_Trs31p_Trs33p_complex: YDR292C_COPII_common_ERGLA_Ypt1p_Uso1p_bug1p_Bet3p_Bet5p_Trs20p_Trs23p_Trs31p_Trs33p COPII fusion | H2O [cytoplasm] + GTP [cytoplasm] + YDR292C_COP_coated [cytoplasm] → H+ [cytoplasm] + phosphate [cytoplasm] + GDP [cytoplasm] + YDR292C [Golgi] | several | - | - | -
YDR292C_GLER_COPI_formation_sec_Arf1p_Gea1p_Gea2p_Rer1p_Erd2p_Cop1p_Sec26p_Sec27p_Sec21p_Ret2p_Sec28p_Ret3p_complex: YDR292C mature GLER COPI formation Arf1p Gea1p Gea2p Rer1p Erd2p Cop1p Sec26p Sec27p Sec21p Ret2p Sec28p Ret3p | 2 H2O [cytoplasm] + 2 GTP [cytoplasm] + YDR292C_mature [Golgi] → 2 H+ [cytoplasm] + 2 phosphate [cytoplasm] + 2 GDP [cytoplasm] + YDR292C_mature_COPI_G1 [cytoplasm] | several | - | - | -
YDR292C_GLER_COPI_uncoating_and_fission_sec_Rer1p_Ret2p_Cop1p_Sec27p_Sec21p_Bet1p_complex: YDR292C mature GLER COPI uncoating and fission Rer1p Ret2p Cop1p Sec27p Sec21p Bet1p | YDR292C_mature_COPI_G1 [cytoplasm] → YDR292C_mature [endoplasmic reticulum] | several | - | - | -
YDR292C_GLER3_Final_demand: YDR292C_mature_GLER3_final demand | YDR292C_mature [endoplasmic reticulum] → YDR292C_folding [endoplasmic reticulum membrane] | several | - | - | -
YDR331W_co_translation_TC_sec_SPC_complex: YDR331W Signal peptidase | H2O [cytoplasm] + YDR331W_translocate_3 [cytoplasm] → YDR331W [endoplasmic reticulum] + YDR331W_sp [endoplasmic reticulum] | several | - | - | -
YDR331W_export_sp_to_c: YDR331W_export sp to cytosol | YDR331W_sp [endoplasmic reticulum] → YDR331W_sp [cytoplasm] | several | - | - | -
YDR331W_GPIRII_sec_Bst1p_complex: YDR331W_DSB_GPI_removes the acyl chain from the inositol_Bst1p | YDR331W_DSB_GPI_G1 [endoplasmic reticulum] → palmitate [endoplasmic reticulum membrane] + YDR331W_DSB_GPI_G2 [endoplasmic reticulum] | several | - | - | -
YDR331W_ERADM_sec_Sbh1p_Sss1p_Ssh1p_Cdc48p_Ubx2p_Ufd1p_Npl4p_complex: YDR331W DSB GPI G6 M9 ERADM sec Sbh1p Sss1p Ssh1p Cdc48p Ubx2p Ufd1p Npl4p complex | 8 Ubiquitin_for_Transfer [cytoplasm] + YDR331W_DSB_GPI_G6_M9_misf_G5 [endoplasmic reticulum] → 8 Ubiquitin [cytoplasm] + YDR331W_DSB_GPI_G6_M9_misf_G6 [cytoplasm] | several | - | - | -
YDR331W_ERAD7A_sec_Dsk2p_Rad23p_Png1p_Uba1p_complex: YDR331W DSB GPI G6 M9 ERAD sec Dsk2p Rad23p Png1p Uba1p complex | YDR331W_DSB_GPI_G6_M9_misf_G6 [cytoplasm] → 4 N-acetyl-alpha-D-glucosamine 1-phosphate [cytoplasm] + 14 D-mannose [endoplasmic reticulum] + YDR331W_misfolding [cytoplasm] | several | - | - | -
YDR331W_COPII_ERGL_sec_Sec13p_Sec31p_Sec16p_Sed4p_Sec5p_Sec17p_complex: YDR331W_DSB_GPI_G6_M8_COPII_GPI_ERGLB_Sec13p_Sec31p_Sec16p_Sed4p_Sec5p_Sec17p COPII formation | YDR331W_DSB_GPI_G6_M8_GPI_G1_COP [endoplasmic reticulum] → YDR331W_DSB_GPI_G6_M8_GPI_G2_COP [cytoplasm] | several | - | - | -
YDR331W_COPII_ERGL_sec_Ypt1p_Uso1p_bug1p_Bet3p_Bet5p_Trs20p_Trs23p_Trs31p_Trs33p_complex: YDR331W_DSB_GPI_G6_M8_COPII_GPI_ERGLB_Ypt1p_Uso1p_bug1p_Bet3p_Bet5p_Trs20p_Trs23p_Trs31p_Trs33p COPII fusion | H2O [cytoplasm] + GTP [cytoplasm] + YDR331W_DSB_GPI_G6_M8_GPI_G2_COP [cytoplasm] → H+ [cytoplasm] + phosphate [cytoplasm] + GDP [cytoplasm] + YDR331W_DSB_GPI_G6_M8 [Golgi] | several | - | - | -
YDR331W_GLER_COPI_formation_sec_Arf1p_Gea1p_Gea2p_Rer1p_Erd2p_Cop1p_Sec26p_Sec27p_Sec21p_Ret2p_Sec28p_Ret3p_complex: YDR331W DSB GPI G6 M8 GNG G4 mature GLER COPI formation Arf1p Gea1p Gea2p Rer1p Erd2p Cop1p Sec26p Sec27p Sec21p Ret2p Sec28p Ret3p | 2 H2O [cytoplasm] + 2 GTP [cytoplasm] + YDR331W_DSB_GPI_G6_M8_GNG_G4_mature [Golgi] → 2 H+ [cytoplasm] + 2 phosphate [cytoplasm] + 2 GDP [cytoplasm] + YDR331W_DSB_GPI_G6_M8_GNG_G4_mature_COPI_G1 [cytoplasm] | several | - | - | -
YDR331W_GLER_COPI_uncoating_and_fission_sec_Rer1p_Ret2p_Cop1p_Sec27p_Sec21p_Bet1p_complex: YDR331W DSB GPI G6 M8 GNG G4 mature GLER COPI uncoating and fission Rer1p Ret2p Cop1p Sec27p Sec21p Bet1p | YDR331W_DSB_GPI_G6_M8_GNG_G4_mature_COPI_G1 [cytoplasm] → YDR331W_mature [endoplasmic reticulum] | several | - | - | -
YDR331W_GLER3_Final_demand: YDR331W_DSB_GPI_G6_M8_GNG_G4_mature_GLER3_final demand | YDR331W_mature [endoplasmic reticulum] → YDR331W_folding [endoplasmic reticulum membrane] | several | - | - | -
YDR358W_Post_translation_PSTA_sec_BIP_NEFS_complex | 14 H2O [cytoplasm] + 14 ATP [cytoplasm] + YDR358W_translocate_3 [cytoplasm] → 14 H+ [cytoplasm] + 14 phosphate [cytoplasm] + 14 ADP [cytoplasm] + YDR358W [endoplasmic reticulum] | several | - | - | -
YDR358W_ERADL_sec_Sbh1p_Sss1p_Ssh1p_Cdc48p_Ubx2p_Ufd1p_Npl4p_complex: YDR358W_Survaliancecplx formation of misfoled protein_Yos9p_Hrd1p_Hrd3p | 8 Ubiquitin_for_Transfer [cytoplasm] + YDR358W_misf_G5 [endoplasmic reticulum] → 8 Ubiquitin [cytoplasm] + YDR358W_misf_G6 [cytoplasm] | several | - | - | -
YDR358W_COPII_ERGL_sec_Sec13p_Sec31p_Sec16p_Sed4p_Sec5p_Sec17p_complex: YDR358W_COPII_common_ERGLA_Sec12p_Sar1p_Sec23p_Sec24p_Erv29p COPII formation | YDR358W_COP_coated [endoplasmic reticulum] → YDR358W_COP_coated [cytoplasm] | several | - | - | -
YDR358W_COPII_ERGL_sec_Ypt1p_Uso1p_bug1p_Bet3p_Bet5p_Trs20p_Trs23p_Trs31p_Trs33p_complex: YDR358W_COPII_common_ERGLA_Ypt1p_Uso1p_bug1p_Bet3p_Bet5p_Trs20p_Trs23p_Trs31p_Trs33p COPII fusion | H2O [cytoplasm] + GTP [cytoplasm] + YDR358W_COP_coated [cytoplasm] → H+ [cytoplasm] + phosphate [cytoplasm] + GDP [cytoplasm] + YDR358W [Golgi] | several | - | - | -
YDR434W_co_translation_TC_sec_SPC_complex: YDR434W Signal peptidase | H2O [cytoplasm] + YDR434W_translocate_3 [cytoplasm] → YDR434W [endoplasmic reticulum] + YDR434W_sp [endoplasmic reticulum] | several | - | - | -
YDR434W_export_sp_to_c: YDR434W_export sp to cytosol | YDR434W_sp [endoplasmic reticulum] → YDR434W_sp [cytoplasm] | several | - | - | -
YDR434W_GPIRII_sec_Bst1p_complex: YDR434W_GPI_removes the acyl chain from the inositol_Bst1p | YDR434W_GPI_G1 [endoplasmic reticulum] → palmitate [endoplasmic reticulum membrane] + YDR434W_GPI_G2 [endoplasmic reticulum] | several | - | - | -
YDR434W_ERADM_sec_Sbh1p_Sss1p_Ssh1p_Cdc48p_Ubx2p_Ufd1p_Npl4p_complex: YDR434W GPI G6 M9 ERADM sec Sbh1p Sss1p Ssh1p Cdc48p Ubx2p Ufd1p Npl4p complex | 8 Ubiquitin_for_Transfer [cytoplasm] + YDR434W_GPI_G6_M9_misf_G5 [endoplasmic reticulum] → 8 Ubiquitin [cytoplasm] + YDR434W_GPI_G6_M9_misf_G6 [cytoplasm] | several | - | - | -
YDR434W_ERAD7A_sec_Dsk2p_Rad23p_Png1p_Uba1p_complex: YDR434W GPI G6 M9 ERAD sec Dsk2p Rad23p Png1p Uba1p complex | YDR434W_GPI_G6_M9_misf_G6 [cytoplasm] → 10 N-acetyl-alpha-D-glucosamine 1-phosphate [cytoplasm] + 35 D-mannose [endoplasmic reticulum] + YDR434W_misfolding [cytoplasm] | several | - | - | -
YDR434W_COPII_ERGL_sec_Sec13p_Sec31p_Sec16p_Sed4p_Sec5p_Sec17p_complex: YDR434W_GPI_G6_M8_COPII_GPI_ERGLB_Sec13p_Sec31p_Sec16p_Sed4p_Sec5p_Sec17p COPII formation | YDR434W_GPI_G6_M8_GPI_G1_COP [endoplasmic reticulum] → YDR434W_GPI_G6_M8_GPI_G2_COP [cytoplasm] | several | - | - | -
YDR434W_COPII_ERGL_sec_Ypt1p_Uso1p_bug1p_Bet3p_Bet5p_Trs20p_Trs23p_Trs31p_Trs33p_complex: YDR434W_GPI_G6_M8_COPII_GPI_ERGLB_Ypt1p_Uso1p_bug1p_Bet3p_Bet5p_Trs20p_Trs23p_Trs31p_Trs33p COPII fusion | H2O [cytoplasm] + GTP [cytoplasm] + YDR434W_GPI_G6_M8_GPI_G2_COP [cytoplasm] → H+ [cytoplasm] + phosphate [cytoplasm] + GDP [cytoplasm] + YDR434W_GPI_G6_M8 [Golgi] | several | - | - | -
YDR434W_GLER_COPI_formation_sec_Arf1p_Gea1p_Gea2p_Rer1p_Erd2p_Cop1p_Sec26p_Sec27p_Sec21p_Ret2p_Sec28p_Ret3p_complex: YDR434W GPI G6 M8 GNG G4 mature GLER COPI formation Arf1p Gea1p Gea2p Rer1p Erd2p Cop1p Sec26p Sec27p Sec21p Ret2p Sec28p Ret3p | 2 H2O [cytoplasm] + 2 GTP [cytoplasm] + YDR434W_GPI_G6_M8_GNG_G4_mature [Golgi] → 2 H+ [cytoplasm] + 2 phosphate [cytoplasm] + 2 GDP [cytoplasm] + YDR434W_GPI_G6_M8_GNG_G4_mature_COPI_G1 [cytoplasm] | several | - | - | -
YDR434W_GLER_COPI_uncoating_and_fission_sec_Rer1p_Ret2p_Cop1p_Sec27p_Sec21p_Bet1p_complex: YDR434W GPI G6 M8 GNG G4 mature GLER COPI uncoating and fission Rer1p Ret2p Cop1p Sec27p Sec21p Bet1p | YDR434W_GPI_G6_M8_GNG_G4_mature_COPI_G1 [cytoplasm] → YDR434W_mature [endoplasmic reticulum] | several | - | - | -
YDR434W_GLER3_Final_demand: YDR434W_GPI_G6_M8_GNG_G4_mature_GLER3_final demand | YDR434W_mature [endoplasmic reticulum] → YDR434W_folding [endoplasmic reticulum membrane] | several | - | - | -
YDR472W_Post_translation_PSTA_sec_BIP_NEFS_complex | 7 H2O [cytoplasm] + 7 ATP [cytoplasm] + YDR472W_translocate_3 [cytoplasm] → 7 H+ [cytoplasm] + 7 phosphate [cytoplasm] + 7 ADP [cytoplasm] + YDR472W [endoplasmic reticulum] | several | - | - | -
YDR472W_ERADL_sec_Sbh1p_Sss1p_Ssh1p_Cdc48p_Ubx2p_Ufd1p_Npl4p_complex: YDR472W_Survaliancecplx formation of misfoled protein_Yos9p_Hrd1p_Hrd3p | 8 Ubiquitin_for_Transfer [cytoplasm] + YDR472W_misf_G5 [endoplasmic reticulum] → 8 Ubiquitin [cytoplasm] + YDR472W_misf_G6 [cytoplasm] | several | - | - | -
YDR472W_COPII_ERGL_sec_Sec13p_Sec31p_Sec16p_Sed4p_Sec5p_Sec17p_complex: YDR472W_COPII_common_ERGLA_Sec12p_Sar1p_Sec23p_Sec24p_Erv29p COPII formation | YDR472W_COP_coated [endoplasmic reticulum] → YDR472W_COP_coated [cytoplasm] | several | - | - | -
YDR472W_COPII_ERGL_sec_Ypt1p_Uso1p_bug1p_Bet3p_Bet5p_Trs20p_Trs23p_Trs31p_Trs33p_complex: YDR472W_COPII_common_ERGLA_Ypt1p_Uso1p_bug1p_Bet3p_Bet5p_Trs20p_Trs23p_Trs31p_Trs33p COPII fusion | H2O [cytoplasm] + GTP [cytoplasm] + YDR472W_COP_coated [cytoplasm] → H+ [cytoplasm] + phosphate [cytoplasm] + GDP [cytoplasm] + YDR472W [Golgi] | several | - | - | -
YEL002C_co_translation_TC_sec_SPC_complex: YEL002C Signal peptidase | H2O [cytoplasm] + YEL002C_translocate_3 [cytoplasm] → YEL002C [endoplasmic reticulum] + YEL002C_sp [endoplasmic reticulum] | several | - | - | -
YEL002C_export_sp_to_c: YEL002C_export sp to cytosol | YEL002C_sp [endoplasmic reticulum] → YEL002C_sp [cytoplasm] | several | - | - | -
YEL002C_ERADM_sec_Sbh1p_Sss1p_Ssh1p_Cdc48p_Ubx2p_Ufd1p_Npl4p_complex: YEL002C M9 ERADM sec Sbh1p Sss1p Ssh1p Cdc48p Ubx2p Ufd1p Npl4p complex | 8 Ubiquitin_for_Transfer [cytoplasm] + YEL002C_M9_misf_G5 [endoplasmic reticulum] → 8 Ubiquitin [cytoplasm] + YEL002C_M9_misf_G6 [cytoplasm] | several | - | - | -
YEL002C_ERAD7A_sec_Dsk2p_Rad23p_Png1p_Uba1p_complex: YEL002C M9 ERAD sec Dsk2p Rad23p Png1p Uba1p complex | YEL002C_M9_misf_G6 [cytoplasm] → 4 N-acetyl-alpha-D-glucosamine 1-phosphate [cytoplasm] + 14 D-mannose [endoplasmic reticulum] + YEL002C_misfolding [cytoplasm] | several | - | - | -
YEL002C_COPII_ERGL_sec_Sec13p_Sec31p_Sec16p_Sed4p_Sec5p_Sec17p_complex: YEL002C_M8_COPII_common_ERGLA_Sec12p_Sar1p_Sec23p_Sec24p_Erv29p COPII formation | YEL002C_M8_COP_coated [endoplasmic reticulum] → YEL002C_M8_COP_coated [cytoplasm] | several | - | - | -
YEL002C_COPII_ERGL_sec_Ypt1p_Uso1p_bug1p_Bet3p_Bet5p_Trs20p_Trs23p_Trs31p_Trs33p_complex: YEL002C_M8_COPII_common_ERGLA_Ypt1p_Uso1p_bug1p_Bet3p_Bet5p_Trs20p_Trs23p_Trs31p_Trs33p COPII fusion | H2O [cytoplasm] + GTP [cytoplasm] + YEL002C_M8_COP_coated [cytoplasm] → H+ [cytoplasm] + phosphate [cytoplasm] + GDP [cytoplasm] + YEL002C_M8 [Golgi] | several | - | - | -
YEL002C_GLER_COPI_formation_sec_Arf1p_Gea1p_Gea2p_Rer1p_Erd2p_Cop1p_Sec26p_Sec27p_Sec21p_Ret2p_Sec28p_Ret3p_complex: YEL002C M8 GNG G4 mature GLER COPI formation Arf1p Gea1p Gea2p Rer1p Erd2p Cop1p Sec26p Sec27p Sec21p Ret2p Sec28p Ret3p | 2 H2O [cytoplasm] + 2 GTP [cytoplasm] + YEL002C_M8_GNG_G4_mature [Golgi] → 2 H+ [cytoplasm] + 2 phosphate [cytoplasm] + 2 GDP [cytoplasm] + YEL002C_M8_GNG_G4_mature_COPI_G1 [cytoplasm] | several | - | - | -
YEL002C_GLER_COPI_uncoating_and_fission_sec_Rer1p_Ret2p_Cop1p_Sec27p_Sec21p_Bet1p_complex: YEL002C M8 GNG G4 mature GLER COPI uncoating and fission Rer1p Ret2p Cop1p Sec27p Sec21p Bet1p | YEL002C_M8_GNG_G4_mature_COPI_G1 [cytoplasm] → YEL002C_mature [endoplasmic reticulum] | several | - | - | -
YEL002C_GLER3_Final_demand: YEL002C_M8_GNG_G4_mature_GLER3_final demand | YEL002C_mature [endoplasmic reticulum] → YEL002C_folding [endoplasmic reticulum membrane] | several | - | - | -
YEL036C_co_translation_TC_sec_SPC_complex: YEL036C Signal peptidase | H2O [cytoplasm] + YEL036C_translocate_3 [cytoplasm] → YEL036C [endoplasmic reticulum] + YEL036C_sp [endoplasmic reticulum] | several | - | - | -